Lipopolysaccharide Biosynthesis / Recycling in Kandleria vitulina DSM 20405
Subsystem of EMBL GEMs Kandleria vitulina DSM 20405, a genome-scale metabolic model of Kandleria vitulina DSM 20405. It holds 15 reactions and 1 gene.
The model file names no subsystems; reactions are grouped by the subsystem or pathway that their identifiers have in BiGG, VMH, KEGG or MetaCyc, so a group may be only a fragment of its pathway.

reaction | equation | compartment | EC | gene rule | PMID
KDOPS: 3-deoxy -D-manno-octulosonic -acid 8-phosphate synthase | D-Arabinose 5-phosphate + H2O + Phosphoenolpyruvate => 3-Deoxy-D-manno-octulosonate 8-phosphate + Phosphate | cytosol | 2.5.1.55 | - | -
KDOPP: 3-deoxy-manno-octulosonate-8-phosphatase | H2O + 3-Deoxy-D-manno-octulosonate 8-phosphate => 3-Deoxy-D-manno-2-octulosonate + Phosphate | cytosol | 3.1.3.45 | - | -
KDOCT2: 3-deoxy-manno-octulosonate cytidylyltransferase | CTP + 3-Deoxy-D-manno-2-octulosonate => CMP-3-deoxy-D-manno-octulosonate + Diphosphate | cytosol | 2.7.7.38 | - | -
MOAT: 3-deoxy-D-manno-octulosonic acid transferase | CMP-3-deoxy-D-manno-octulosonate + 2,3,2'3'-Tetrakis(beta-hydroxymyristoyl)-D-glucosaminyl-1,6-beta-D-glucosamine 1,4'-bisphosphate => CMP + H+ + KDO-lipid IV(A) | cytosol | 2.4.99.12 | - | -
MOAT2: 3-deoxy-D-manno-octulosonic acid transferase | CMP-3-deoxy-D-manno-octulosonate + KDO-lipid IV(A) => CMP + H+ + KDO(2)-lipid IV(A) | cytosol | 2.4.99.13 | - | -
EDTXS3: Endotoxin Synthesis (palmitoleoyl ACP) | Cis-hexadec-9-enoyl-[acyl-carrier protein] (n-C16:1) + KDO(2)-lipid IV(A) => Acyl carrier protein + KDO(2)-lipid IV(A) with palmitoleoyl | cytosol | - | - | -
UAGAAT: UDP-N-acetylglucosamine acyltransferase | (R)-3-Hydroxytetradecanoyl-[acyl-carrier protein] + UDP-N-acetyl-D-glucosamine <=> Acyl carrier protein + UDP-3-O-(3-hydroxytetradecanoyl)-N-acetylglucosamine | cytosol | 2.3.1.129 | - | -
UHGADA: UDP-3-O-acetylglucosamine deacetylase | H2O + UDP-3-O-(3-hydroxytetradecanoyl)-N-acetylglucosamine => Acetate + UDP-3-O-(3-hydroxytetradecanoyl)-D-glucosamine | cytosol | 3.5.1.108 | - | -
U23GAAT: UDP-3-O-(3-hydroxymyristoyl)glucosamine acyltransferase | (R)-3-Hydroxytetradecanoyl-[acyl-carrier protein] + UDP-3-O-(3-hydroxytetradecanoyl)-D-glucosamine => Acyl carrier protein + H+ + UDP-2,3-bis(3-hydroxytetradecanoyl)glucosamine | cytosol | 2.3.1.191 | - | -
LPADSS: Lipid A disaccaride synthase | 2,3-Bis(3-hydroxytetradecanoyl)-beta-D-glucosaminyl 1-phosphate + UDP-2,3-bis(3-hydroxytetradecanoyl)glucosamine => H+ + Lipid A Disaccharide + UDP | cytosol | 2.4.1.182 | - | -
TDSK: Tetraacyldisaccharide 4'kinase | ATP + Lipid A Disaccharide => ADP + H+ + 2,3,2'3'-Tetrakis(beta-hydroxymyristoyl)-D-glucosaminyl-1,6-beta-D-glucosamine 1,4'-bisphosphate | cytosol | 2.7.1.130 | - | -
USHD: UDP-sugar hydrolase | H2O + UDP-2,3-bis(3-hydroxytetradecanoyl)glucosamine => 2 H+ + 2,3-Bis(3-hydroxytetradecanoyl)-beta-D-glucosaminyl 1-phosphate + UMP | cytosol | 3.6.1.54 | - | -
EDTXS4: Endotoxin Synthesis (myristoyl transferase) | KDO(2)-lipid IV(A) with palmitoleoyl + Myristoyl-ACP (n-C14:0ACP) => Acyl carrier protein + Cold adapted KDO(2)-lipid (A) | cytosol | - | - | -
LIPACabcpp: Lipid (cold) A transport via ABC system (periplasm) | ATP [cytosol] + H2O [cytosol] + Cold adapted KDO(2)-lipid (A) [cytosol] => ADP [cytosol] + H+ [cytosol] + Phosphate [cytosol] + Cold adapted KDO(2)-lipid (A) [periplasm] | several | - | WP_031588440.1 | -
CLIPAtex: Cold lipid A transport via vector (periplasm to extracellular) | Cold adapted KDO(2)-lipid (A) [periplasm] => Cold adapted KDO(2)-lipid (A) [extracellular space] | several | - | - | -